Pathway: Exopolysaccharide biosynthesis - Buchnera aphidicola Ua (Uroleucon ambrosiae)
KEGG pathway buh00543
Organism: Buchnera aphidicola Ua (Uroleucon ambrosiae) (Prokaryotes > Bacteria > Enterobacteria > Buchnera)
Derived from the reference map by orthology, which does not show that the pathway is active here.
Class: Metabolism > Glycan biosynthesis and metabolism

[Genes]
- cysE (BUAMB_050): serine acetyltransferase [K00640; EC 2.3.1.30]
